Reactions with no subsystem in an organism or community that the file does not name (part 10 of 115)
Subsystem of modelKMX_Insulin (edkerk/pcSecYeastSpecies), a genome-scale metabolic model of an organism or community that the file does not name. It holds 17127 reactions and 738 genes.

1823. 2-amino-4-hydroxy-6-hydroxymethyl-7,8-dihydropteridine:4-aminobenzoate 2-amino-4-hydroxydihydropteridine-6-methenyltransferase (r_0992)
   2-amino-6-(hydroxymethyl)-7,8-dihydropteridin-4-ol + 4-aminobenzoate -> H2O + 7,8-dihydropteroate  (cytoplasm)
   Genes: KLMA_10126

1824. 2-amino-4-hydroxy-6-hydroxymethyl-7,8-dihydropteridine-diphosphate:4-aminobenzoate 2-amino-4-hydroxydihydropteridine-6-methenyltransferase (r_0993)
   4-aminobenzoate + (2-amino-4-hydroxy-7,8-dihydropteridin-6-yl)methyl trihydrogen diphosphate -> diphosphate + 7,8-dihydropteroate  (cytoplasm)
   Genes: KLMA_10126

1825. Glu-tRNA(Gln):L-glutamine amido-ligase(ADP-forming) (r_1112_1)
   ATP + H2O + L-glutamine + L-glutamyl-tRNA(Gln) -> 2 H+ + ADP + phosphate + L-glutamate + Gln-tRNA(Gln)  (cytoplasm)
   Genes: KLMA_10493

1826. r_KLMA_10053_peptide_translation
   995 ATP + 1990 H2O + 995 GTP + 43 Val-tRNA(Val) + 38 Ile-tRNA(Ile) + 68 Leu-tRNA(Leu) + 12 Trp-tRNA(Trp) + 12 Met-tRNA(Met) + 7 Cys-tRNA(Cys) + 6 His-tRNA(His) + 21 Tyr-tRNA(Tyr) + 30 Ala-tRNA(Ala) + 16 Asn-tRNA(Asn) + 11 Gln-tRNA(Gln) + 33 Gly-tRNA(Gly) + 23 Lys-tRNA(Lys) + 34 Phe-tRNA(Phe) + 14 Pro-tRNA(Pro) + 48 Ser-tRNA(Ser) + 28 Thr-tRNA(Thr) + 16 Asp-tRNA(Asp) + 16 s_0428 + 21 s_0748 -> 1990 H+ + 995 ADP + 1990 phosphate + 995 GDP + 43 tRNA(Val), cytoplasmic + 38 tRNA(Ile), cytoplasmic + 68 tRNA(Leu), cytoplasmic + 12 tRNA(Trp), cytoplasmic + 12 tRNA(Met), cytoplasmic + 7 tRNA(Cys), cytoplasmic + 6 tRNA(His), cytoplasmic + 21 tRNA(Tyr), cytoplasmic + 30 tRNA(Ala), cytoplasmic + 16 tRNA(Asn), cytoplasmic + 11 tRNA(Gln), cytoplasmic + 33 tRNA(Gly), cytoplasmic + 23 tRNA(Lys), cytoplasmic + 34 tRNA(Phe), cytoplasmic + 14 tRNA(Pro), cytoplasmic + 48 tRNA(Ser), cytoplasmic + 28 tRNA(Thr), cytoplasmic + 16 tRNA(Asp), cytoplasmic + KLMA 10053 peptide + 16 s_1583 + 21 s_1591  (cytoplasm)

1827. KLMA_10053 signal peptide recognition (KLMA_10053_co_translation_TC_sec_SRPC_complex)
   KLMA 10053 peptide -> KLMA 10053 translocate 1  (cytoplasm)

1828. KLMA_10053 signal peptide recognition (KLMA_10053_co_translation_TC_sec_SRC_complex)
   KLMA 10053 translocate 1 -> KLMA 10053 translocate 2  (cytoplasm)

1829. Biding of KLMA_10053-SRPC-SRC to the translocator SEC61C SRCPC and SRC dissociation (KLMA_10053_co_translation_TC_sec_SEC61C_complex)
   2 H2O + 2 GTP + KLMA 10053 translocate 2 -> H+ + 2 phosphate + 2 GDP + KLMA 10053 translocate 3  (cytoplasm)

1830. Biding of KLMA_10053-SRPC-SRC to the translocator SEC61C alternative SRCPC and SRC dissociation (KLMA_10053_co_translation_TC_sec_SSH1C_complex)
   2 H2O + 2 GTP + KLMA 10053 translocate 2 -> H+ + 2 phosphate + 2 GDP + KLMA 10053 translocate 3  (cytoplasm)

1831. glycine:tRNA(Gly) ligase (AMP-forming) (r_1105)
   ATP + L-glycine + tRNA(Gly), cytoplasmic -> H+ + AMP + diphosphate + Gly-tRNA(Gly)  (cytoplasm)
   Genes: KLMA_80312

1832. r_KLMA_10065_peptide_translation
   1607 ATP + 3214 H2O + 1607 GTP + 72 Val-tRNA(Val) + 45 Ile-tRNA(Ile) + 83 Leu-tRNA(Leu) + 3 Trp-tRNA(Trp) + 13 Met-tRNA(Met) + 11 Cys-tRNA(Cys) + 12 His-tRNA(His) + 21 Tyr-tRNA(Tyr) + 63 Ala-tRNA(Ala) + 33 Asn-tRNA(Asn) + 35 Gln-tRNA(Gln) + 52 Gly-tRNA(Gly) + 57 Lys-tRNA(Lys) + 30 Phe-tRNA(Phe) + 35 Pro-tRNA(Pro) + 61 Ser-tRNA(Ser) + 43 Thr-tRNA(Thr) + 46 Asp-tRNA(Asp) + 26 s_0428 + 62 s_0748 -> 3214 H+ + 1607 ADP + 3214 phosphate + 1607 GDP + 72 tRNA(Val), cytoplasmic + 45 tRNA(Ile), cytoplasmic + 83 tRNA(Leu), cytoplasmic + 3 tRNA(Trp), cytoplasmic + 13 tRNA(Met), cytoplasmic + 11 tRNA(Cys), cytoplasmic + 12 tRNA(His), cytoplasmic + 21 tRNA(Tyr), cytoplasmic + 63 tRNA(Ala), cytoplasmic + 33 tRNA(Asn), cytoplasmic + 35 tRNA(Gln), cytoplasmic + 52 tRNA(Gly), cytoplasmic + 57 tRNA(Lys), cytoplasmic + 30 tRNA(Phe), cytoplasmic + 35 tRNA(Pro), cytoplasmic + 61 tRNA(Ser), cytoplasmic + 43 tRNA(Thr), cytoplasmic + 46 tRNA(Asp), cytoplasmic + KLMA 10065 peptide + 26 s_1583 + 62 s_1591  (cytoplasm)

1833. KLMA_10065 folding into c (KLMA_10065_folding_c)
   KLMA 10065 peptide -> KLMA 10065 folding  (cytoplasm)

1834. r_0764_complex_formation
   KLMA 10065 folding -> r 0764 complex  (cytoplasm)

1835. r_0766_fwd_complex_formation
   KLMA 10065 folding -> r 0766 fwd complex  (cytoplasm)

1836. r_0766_rvs_complex_formation
   KLMA 10065 folding -> r 0766 rvs complex  (cytoplasm)

1837. r_0770_complex_formation
   KLMA 10065 folding -> r 0770 complex  (cytoplasm)

1838. r_0771_fwd_complex_formation
   KLMA 10065 folding -> r 0771 fwd complex  (cytoplasm)

1839. r_0771_rvs_complex_formation
   KLMA 10065 folding -> r 0771 rvs complex  (cytoplasm)

1840. KLMA_10065 Misfolding (KLMA_10065_misfold_c)
   KLMA 10065 folding -> KLMA 10065 misfolding  (cytoplasm)

1841. KLMA_10065 Misfolding (KLMA_10065_degradation_misfolding_c)
   KLMA 10065 misfolding -> KLMA 10065 subunit  (cytoplasm)

1842. r_KLMA_10065_subunit_degradation
   1042 ATP + 1042 H2O + KLMA 10065 subunit -> 1042 H+ + 1042 ADP + 1042 phosphate + 52 L-glycine + 61 L-serine + 62 L-glutamate + 35 L-glutamine + 46 L-aspartate + 63 L-alanine + 33 L-asparagine + 26 L-arginine + 43 L-threonine + 11 L-cysteine + 3 L-tryptophan + 13 L-methionine + 83 L-leucine + 72 L-valine + 45 L-isoleucine + 57 L-lysine + 35 L-proline + 12 L-histidine + 30 L-phenylalanine + 21 L-tyrosine  (cytoplasm)

1843. Glu-tRNA(Gln):L-glutamine amido-ligase(ADP-forming) (r_1112_2)
   ATP + H2O + L-glutamine + L-glutamyl-tRNA(Gln) -> 2 H+ + ADP + phosphate + L-glutamate + Gln-tRNA(Gln)  (cytoplasm)
   Genes: KLMA_80375

1844. r_KLMA_10071_peptide_translation
   1239 ATP + 2478 H2O + 1239 GTP + 39 Val-tRNA(Val) + 53 Ile-tRNA(Ile) + 60 Leu-tRNA(Leu) + 12 Trp-tRNA(Trp) + 15 Met-tRNA(Met) + 14 Cys-tRNA(Cys) + 11 His-tRNA(His) + 29 Tyr-tRNA(Tyr) + 56 Ala-tRNA(Ala) + 32 Asn-tRNA(Asn) + 16 Gln-tRNA(Gln) + 50 Gly-tRNA(Gly) + 29 Lys-tRNA(Lys) + 41 Phe-tRNA(Phe) + 20 Pro-tRNA(Pro) + 55 Ser-tRNA(Ser) + 22 Thr-tRNA(Thr) + 24 Asp-tRNA(Asp) + 18 s_0428 + 23 s_0748 -> 2478 H+ + 1239 ADP + 2478 phosphate + 1239 GDP + 39 tRNA(Val), cytoplasmic + 53 tRNA(Ile), cytoplasmic + 60 tRNA(Leu), cytoplasmic + 12 tRNA(Trp), cytoplasmic + 15 tRNA(Met), cytoplasmic + 14 tRNA(Cys), cytoplasmic + 11 tRNA(His), cytoplasmic + 29 tRNA(Tyr), cytoplasmic + 56 tRNA(Ala), cytoplasmic + 32 tRNA(Asn), cytoplasmic + 16 tRNA(Gln), cytoplasmic + 50 tRNA(Gly), cytoplasmic + 29 tRNA(Lys), cytoplasmic + 41 tRNA(Phe), cytoplasmic + 20 tRNA(Pro), cytoplasmic + 55 tRNA(Ser), cytoplasmic + 22 tRNA(Thr), cytoplasmic + 24 tRNA(Asp), cytoplasmic + KLMA 10071 peptide + 18 s_1583 + 23 s_1591  (cytoplasm)

1845. KLMA_10071_Post_translation_PSTA_sec_RAC_complex
   KLMA 10071 peptide -> KLMA 10071 translocate 1  (cytoplasm)

1846. KLMA_10071_Post_translation_PSTA_sec_Ssa1_Ydj1_Snl1_complex
   ATP + H2O + KLMA 10071 translocate 1 -> H+ + ADP + phosphate + KLMA 10071 translocate 2  (cytoplasm)

1847. KLMA_10071_Post_translation_PSTA_sec_SEC61SEC63C_complex
   KLMA 10071 translocate 2 -> KLMA 10071 translocate 3  (cytoplasm)

1848. L-Histidine:tRNA(His) ligase (AMP-forming) (r_1099)
   ATP + L-histidine + tRNA(His), cytoplasmic -> AMP + diphosphate + His-tRNA(His)  (cytoplasm)
   Genes: KLMA_70127

1849. r_KLMA_10078_peptide_translation
   557 ATP + 1114 H2O + 557 GTP + 29 Val-tRNA(Val) + 13 Ile-tRNA(Ile) + 26 Leu-tRNA(Leu) + 9 Trp-tRNA(Trp) + 11 Met-tRNA(Met) + 11 Cys-tRNA(Cys) + 10 His-tRNA(His) + 10 Tyr-tRNA(Tyr) + 16 Ala-tRNA(Ala) + 7 Asn-tRNA(Asn) + 6 Gln-tRNA(Gln) + 9 Gly-tRNA(Gly) + 8 Lys-tRNA(Lys) + 12 Phe-tRNA(Phe) + 15 Pro-tRNA(Pro) + 29 Ser-tRNA(Ser) + 22 Thr-tRNA(Thr) + 11 Asp-tRNA(Asp) + 15 s_0428 + 9 s_0748 -> 1114 H+ + 557 ADP + 1114 phosphate + 557 GDP + 29 tRNA(Val), cytoplasmic + 13 tRNA(Ile), cytoplasmic + 26 tRNA(Leu), cytoplasmic + 9 tRNA(Trp), cytoplasmic + 11 tRNA(Met), cytoplasmic + 11 tRNA(Cys), cytoplasmic + 10 tRNA(His), cytoplasmic + 10 tRNA(Tyr), cytoplasmic + 16 tRNA(Ala), cytoplasmic + 7 tRNA(Asn), cytoplasmic + 6 tRNA(Gln), cytoplasmic + 9 tRNA(Gly), cytoplasmic + 8 tRNA(Lys), cytoplasmic + 12 tRNA(Phe), cytoplasmic + 15 tRNA(Pro), cytoplasmic + 29 tRNA(Ser), cytoplasmic + 22 tRNA(Thr), cytoplasmic + 11 tRNA(Asp), cytoplasmic + KLMA 10078 peptide + 15 s_1583 + 9 s_1591  (cytoplasm)

1850. KLMA_10078 signal peptide recognition (KLMA_10078_co_translation_TC_sec_SRPC_complex)
   KLMA 10078 peptide -> KLMA 10078 translocate 1  (cytoplasm)

1851. KLMA_10078 signal peptide recognition (KLMA_10078_co_translation_TC_sec_SRC_complex)
   KLMA 10078 translocate 1 -> KLMA 10078 translocate 2  (cytoplasm)

1852. Biding of KLMA_10078-SRPC-SRC to the translocator SEC61C SRCPC and SRC dissociation (KLMA_10078_co_translation_TC_sec_SEC61C_complex)
   2 H2O + 2 GTP + KLMA 10078 translocate 2 -> H+ + 2 phosphate + 2 GDP + KLMA 10078 translocate 3  (cytoplasm)

1853. Biding of KLMA_10078-SRPC-SRC to the translocator SEC61C alternative SRCPC and SRC dissociation (KLMA_10078_co_translation_TC_sec_SSH1C_complex)
   2 H2O + 2 GTP + KLMA 10078 translocate 2 -> H+ + 2 phosphate + 2 GDP + KLMA 10078 translocate 3  (cytoplasm)

1854. L-Isoleucine:tRNA(Ile) ligase (AMP-forming) (r_0701_1)
   ATP + L-isoleucine + tRNA(Ile), cytoplasmic -> AMP + diphosphate + Ile-tRNA(Ile)  (cytoplasm)
   Genes: KLMA_80369

1855. r_KLMA_10079_peptide_translation
   771 ATP + 1542 H2O + 771 GTP + 22 Val-tRNA(Val) + 32 Ile-tRNA(Ile) + 30 Leu-tRNA(Leu) + 4 Trp-tRNA(Trp) + 8 Met-tRNA(Met) + 6 Cys-tRNA(Cys) + 9 His-tRNA(His) + 16 Tyr-tRNA(Tyr) + 36 Ala-tRNA(Ala) + 9 Asn-tRNA(Asn) + 16 Gln-tRNA(Gln) + 31 Gly-tRNA(Gly) + 23 Lys-tRNA(Lys) + 10 Phe-tRNA(Phe) + 18 Pro-tRNA(Pro) + 20 Ser-tRNA(Ser) + 24 Thr-tRNA(Thr) + 28 Asp-tRNA(Asp) + 17 s_0428 + 26 s_0748 -> 1542 H+ + 771 ADP + 1542 phosphate + 771 GDP + 22 tRNA(Val), cytoplasmic + 32 tRNA(Ile), cytoplasmic + 30 tRNA(Leu), cytoplasmic + 4 tRNA(Trp), cytoplasmic + 8 tRNA(Met), cytoplasmic + 6 tRNA(Cys), cytoplasmic + 9 tRNA(His), cytoplasmic + 16 tRNA(Tyr), cytoplasmic + 36 tRNA(Ala), cytoplasmic + 9 tRNA(Asn), cytoplasmic + 16 tRNA(Gln), cytoplasmic + 31 tRNA(Gly), cytoplasmic + 23 tRNA(Lys), cytoplasmic + 10 tRNA(Phe), cytoplasmic + 18 tRNA(Pro), cytoplasmic + 20 tRNA(Ser), cytoplasmic + 24 tRNA(Thr), cytoplasmic + 28 tRNA(Asp), cytoplasmic + KLMA 10079 peptide + 17 s_1583 + 26 s_1591  (cytoplasm)

1856. KLMA_10079 folding into c (KLMA_10079_folding_c)
   KLMA 10079 peptide -> KLMA 10079 folding  (cytoplasm)

1857. r_0644_complex_formation
   KLMA 10079 folding -> r 0644 complex  (cytoplasm)

1858. KLMA_10079 Misfolding (KLMA_10079_misfold_c)
   KLMA 10079 folding -> KLMA 10079 misfolding  (cytoplasm)

1859. KLMA_10079 Misfolding (KLMA_10079_degradation_misfolding_c)
   KLMA 10079 misfolding -> KLMA 10079 subunit  (cytoplasm)

1860. r_KLMA_10079_subunit_degradation
   499 ATP + 499 H2O + KLMA 10079 subunit -> 499 H+ + 499 ADP + 499 phosphate + 31 L-glycine + 20 L-serine + 26 L-glutamate + 16 L-glutamine + 28 L-aspartate + 36 L-alanine + 9 L-asparagine + 17 L-arginine + 24 L-threonine + 6 L-cysteine + 4 L-tryptophan + 8 L-methionine + 30 L-leucine + 22 L-valine + 32 L-isoleucine + 23 L-lysine + 18 L-proline + 9 L-histidine + 10 L-phenylalanine + 16 L-tyrosine  (cytoplasm)

1861. L-Allothreonine acetaldehyde-lyase (r_0639_1_rvs)
   acetaldehyde + L-glycine -> L-allothreonine  (cytoplasm)
   Genes: KLMA_10781

1862. L-Allothreonine acetaldehyde-lyase (r_0639_1_fwd)
   L-allothreonine -> acetaldehyde + L-glycine  (cytoplasm)
   Genes: KLMA_10781

1863. L-Allothreonine acetaldehyde-lyase (r_0639_2_rvs)
   acetaldehyde + L-glycine -> L-allothreonine  (cytoplasm)
   Genes: KLMA_30275

1864. L-Allothreonine acetaldehyde-lyase (r_0639_2_fwd)
   L-allothreonine -> acetaldehyde + L-glycine  (cytoplasm)
   Genes: KLMA_30275

1865. S-adenosyl-L-methionine:L-histidine N-methyltransferase (r_0763)
   S-adenosyl-L-methionine + L-histidine -> H+ + S-adenosyl-L-homocysteine + N(pros)-methyl-L-histidine  (cytoplasm)
   Genes: KLMA_20552

1866. protein lysine[c]+S-adenosyl-L-methionine[c]<=>protein N6-methyl-L-lysine[c]+S-adenosyl-L-homocysteine[c] (r_0729_1_rvs)
   H+ + S-adenosyl-L-homocysteine + protein N6-methyl-L-lysine -> S-adenosyl-L-methionine + protein lysine  (cytoplasm)
   Genes: KLMA_20447

1867. S-Adenosyl-L-methionine:phosphatidyl-N-dimethylethanolamine N-methyltransferase (r_0362)
   S-adenosyl-L-methionine + phosphatidyl-N-dimethylethanolamine -> S-adenosyl-L-homocysteine + phosphatidylcholine  (cytoplasm)
   Genes: KLMA_30035

1868. phosphatidylcholine acylhydrolase (r_1200_1)
   2 H2O + phosphatidylcholine -> 2 fatty acid + sn-glycero-3-phosphocholine  (cytoplasm)
   Genes: KLMA_50177

1869. sn-Glycero-3-phosphocholine glycerophosphohydrolase (r_0359_1)
   H2O + sn-glycero-3-phosphocholine -> 2 H+ + glycerol 3-phosphate + choline  (cytoplasm)
   Genes: KLMA_50022

1870. sn-Glycero-3-phosphoethanolamine glycerophosphohydrolase (r_0365_1_rvs)
   H+ + glycerol 3-phosphate + ethanolamine -> H2O + sn-glycero-3-phosphoethanolamine  (cytoplasm)
   Genes: KLMA_50022

1871. sn-Glycero-3-phosphoethanolamine glycerophosphohydrolase (r_0365_1_fwd)
   H2O + sn-glycero-3-phosphoethanolamine -> H+ + glycerol 3-phosphate + ethanolamine  (cytoplasm)
   Genes: KLMA_50022

1872. ATP:ethanolamine O-phosphotransferase (r_0364)
   ATP + ethanolamine -> H+ + ADP + O-phosphoethanolamine  (cytoplasm)
   Genes: KLMA_50492

1873. CTP:ethanolamine-phosphate cytidylyltransferase (r_0371)
   H+ + O-phosphoethanolamine + CTP -> diphosphate + CDP-ethanolamine  (cytoplasm)
   Genes: KLMA_40044

1874. CDPethanolamine:1,2-diacylglycerol ethanolaminephosphotransferase (r_0376)
   1,2-diacyl-sn-glycerol + CDP-ethanolamine -> H+ + CMP + phosphatidylethanolamine  (cytoplasm)
   Genes: KLMA_60263

1875. Phosphatidylethanolamine phosphatidohydrolase (r_0372)
   H2O + phosphatidylethanolamine -> H+ + phosphatidate + ethanolamine  (cytoplasm)
   Genes: KLMA_40231

1876. sn-Glycero-3-phosphoethanolamine glycerophosphohydrolase (r_0365_2_rvs)
   H+ + glycerol 3-phosphate + ethanolamine -> H2O + sn-glycero-3-phosphoethanolamine  (cytoplasm)
   Genes: KLMA_40537

1877. sn-Glycero-3-phosphoethanolamine glycerophosphohydrolase (r_0365_2_fwd)
   H2O + sn-glycero-3-phosphoethanolamine -> H+ + glycerol 3-phosphate + ethanolamine  (cytoplasm)
   Genes: KLMA_40537

1878. S-Adenosyl-L-methionine:phosphatidylethanolamine N-methyltransferase (r_0375_1)
   S-adenosyl-L-methionine + phosphatidylethanolamine -> 2 H+ + S-adenosyl-L-homocysteine + phosphatidyl-N-methylethanolamine  (cytoplasm)
   Genes: KLMA_40103

1879. protein lysine[c]+S-adenosyl-L-methionine[c]<=>protein N6-methyl-L-lysine[c]+S-adenosyl-L-homocysteine[c] (r_0729_2_rvs)
   H+ + S-adenosyl-L-homocysteine + protein N6-methyl-L-lysine -> S-adenosyl-L-methionine + protein lysine  (cytoplasm)
   Genes: KLMA_40588

1880. S-Adenosyl-L-methionine:phosphatidylethanolamine N-methyltransferase (r_0375_2)
   S-adenosyl-L-methionine + phosphatidylethanolamine -> 2 H+ + S-adenosyl-L-homocysteine + phosphatidyl-N-methylethanolamine  (cytoplasm)
   Genes: KLMA_30035

1881. protein lysine[c]+S-adenosyl-L-methionine[c]<=>protein N6-methyl-L-lysine[c]+S-adenosyl-L-homocysteine[c] (r_0729_3_rvs)
   H+ + S-adenosyl-L-homocysteine + protein N6-methyl-L-lysine -> S-adenosyl-L-methionine + protein lysine  (cytoplasm)
   Genes: KLMA_60442

1882. S-Adenosyl-L-methionine:phosphatidyl-N-methylethanolamine N-methyltransferase (r_0381)
   S-adenosyl-L-methionine + phosphatidyl-N-methylethanolamine -> S-adenosyl-L-homocysteine + phosphatidyl-N-dimethylethanolamine  (cytoplasm)
   Genes: KLMA_30035

1883. protein lysine[c]+S-adenosyl-L-methionine[c]<=>protein N6-methyl-L-lysine[c]+S-adenosyl-L-homocysteine[c] (r_0729_4_rvs)
   H+ + S-adenosyl-L-homocysteine + protein N6-methyl-L-lysine -> S-adenosyl-L-methionine + protein lysine  (cytoplasm)
   Genes: KLMA_60252

1884. S-adenosyl-L-methionine:1,2-diacyl-sn-glycerol 3-amino-3-carboxypropyltransferase (r_0387)
   1,2-diacyl-sn-glycerol + S-adenosyl-L-methionine -> 2 H+ + 5-S-methyl-5-thioadenosine + diacylglycerylhomoserine  (cytoplasm)
   Genes: KLMA_40266

1885. S-methyl-5'-thioadenosine:phosphate S-methyl-5-thio-alpha-D-ribosyl-transferase (r_0657)
   phosphate + 5-S-methyl-5-thioadenosine -> adenine + S-methyl-5-thio-alpha-D-ribose 1-phosphate  (cytoplasm)
   Genes: KLMA_30225

1886. 5-Methylthio-5-deoxy-D-ribose-1-phosphate ketol-isomerase (r_0668_fwd)
   S-methyl-5-thio-alpha-D-ribose 1-phosphate -> S-methyl-5-thio-D-ribulose 1-phosphate  (cytoplasm)
   Genes: KLMA_50452

1887. 5-Methylthio-5-deoxy-D-ribose-1-phosphate ketol-isomerase (r_0668_rvs)
   S-methyl-5-thio-D-ribulose 1-phosphate -> S-methyl-5-thio-alpha-D-ribose 1-phosphate  (cytoplasm)
   Genes: KLMA_50452

1888. S-Methyl-5-thio-D-ribulose-1-phosphate hydro-lyase (r_0672_fwd)
   S-methyl-5-thio-D-ribulose 1-phosphate -> H2O + 5-(methylsulfanyl)-2,3-dioxopentyl phosphate  (cytoplasm)
   Genes: KLMA_60082

1889. S-Methyl-5-thio-D-ribulose-1-phosphate hydro-lyase (r_0672_rvs)
   H2O + 5-(methylsulfanyl)-2,3-dioxopentyl phosphate -> S-methyl-5-thio-D-ribulose 1-phosphate  (cytoplasm)
   Genes: KLMA_60082

1890. 5-(methylsulfanyl)-2,3-dioxopentyl phosphate[c]<=>2-hydroxy-3-keto-5-methylthiopentenyl-1-phosphate[c] (r_0673_fwd)
   5-(methylsulfanyl)-2,3-dioxopentyl phosphate -> 2-hydroxy-3-keto-5-methylthiopentenyl-1-phosphate  (cytoplasm)
   Genes: KLMA_10705

1891. 5-(methylsulfanyl)-2,3-dioxopentyl phosphate[c]<=>2-hydroxy-3-keto-5-methylthiopentenyl-1-phosphate[c] (r_0673_rvs)
   2-hydroxy-3-keto-5-methylthiopentenyl-1-phosphate -> 5-(methylsulfanyl)-2,3-dioxopentyl phosphate  (cytoplasm)
   Genes: KLMA_10705

1892. 5-(methylthio)-2,3-dioxopentyl-phosphate phosphohydrolase (isomerizing) (r_0675_fwd)
   H2O + 5-(methylsulfanyl)-2,3-dioxopentyl phosphate -> phosphate + 1,2-dihydroxy-5-(methylthio)pent-1-en-3-one  (cytoplasm)
   Genes: KLMA_10705

1893. 2-hydroxy-5-(methylthio)-3-oxopent-1-enyl phosphate phosphohydrolase (r_0674_rvs)
   phosphate + 1,2-dihydroxy-5-(methylthio)pent-1-en-3-one -> H2O + 2-hydroxy-3-keto-5-methylthiopentenyl-1-phosphate  (cytoplasm)
   Genes: KLMA_10705

1894. 2-hydroxy-5-(methylthio)-3-oxopent-1-enyl phosphate phosphohydrolase (r_0674_fwd)
   H2O + 2-hydroxy-3-keto-5-methylthiopentenyl-1-phosphate -> phosphate + 1,2-dihydroxy-5-(methylthio)pent-1-en-3-one  (cytoplasm)
   Genes: KLMA_10705

1895. 5-(methylthio)-2,3-dioxopentyl-phosphate phosphohydrolase (isomerizing) (r_0675_rvs)
   phosphate + 1,2-dihydroxy-5-(methylthio)pent-1-en-3-one -> H2O + 5-(methylsulfanyl)-2,3-dioxopentyl phosphate  (cytoplasm)
   Genes: KLMA_10705

1896. S-adenosylmethionine:diacylglycerylhomoserine N-methyltransferase (diacylglyceryl-N,N,N-trimethylhomoserine-forming) (r_0388)
   3 S-adenosyl-L-methionine + diacylglycerylhomoserine -> 3 H+ + 3 S-adenosyl-L-homocysteine + diacylglyceryl-N,N,N-trimethylhomoserine  (cytoplasm)
   Genes: KLMA_40266

1897. protein lysine[c]+S-adenosyl-L-methionine[c]<=>protein N6-methyl-L-lysine[c]+S-adenosyl-L-homocysteine[c] (r_0729_5_rvs)
   H+ + S-adenosyl-L-homocysteine + protein N6-methyl-L-lysine -> S-adenosyl-L-methionine + protein lysine  (cytoplasm)
   Genes: KLMA_10383

1898. S-adenosyl-L-methionine carboxy-lyase [(5-deoxy-5-adenosyl)(3-aminopropyl)methylsulfonium-forming] (r_0645)
   H+ + S-adenosyl-L-methionine -> CO2 + S-adenosylmethioninamine  (cytoplasm)
   Genes: KLMA_30557

1899. S-adenosylmethioninamine:putrescine 3-aminopropyltransferase (r_0659_1)
   S-adenosylmethioninamine + putrescine -> H+ + 5-S-methyl-5-thioadenosine + spermidine  (cytoplasm)
   Genes: KLMA_80294

1900. S-adenosylmethioninamine:spermidine 3-aminopropyltransferase (r_0664_1)
   S-adenosylmethioninamine + spermidine -> H+ + 5-S-methyl-5-thioadenosine + spermine  (cytoplasm)
   Genes: KLMA_80294

1901. spermidine:oxygen oxidoreductase (spermidine-forming) (r_0844)
   H2O + oxygen + spermine -> H+ + hydrogen peroxide + spermidine + 3-aminopropanal  (cytoplasm)
   Genes: KLMA_40378

1902. S-adenosylmethioninamine:spermidine 3-aminopropyltransferase (r_0664_2)
   S-adenosylmethioninamine + spermidine -> H+ + 5-S-methyl-5-thioadenosine + spermine  (cytoplasm)
   Genes: KLMA_50519

1903. spermidine:oxygen oxidoreductase (3-aminopropanal-forming) (r_0845)
   H2O + oxygen + spermidine -> H+ + hydrogen peroxide + putrescine + 3-aminopropanal  (cytoplasm)
   Genes: KLMA_40378

1904. S-adenosylmethioninamine:putrescine 3-aminopropyltransferase (r_0659_2)
   S-adenosylmethioninamine + putrescine -> H+ + 5-S-methyl-5-thioadenosine + spermidine  (cytoplasm)
   Genes: KLMA_50519

1905. Spermidine:eIF5A-lysine 4-aminobutyltransferase (propane-1,3-diamine-forming) (r_1211)
   spermidine + [eIF5A-precursor]-lysine -> H+ + [eIF5A-precursor]-deoxyhypusine + trimethylenediamine  (cytoplasm)
   Genes: KLMA_70371

1906. dehydrospermidine:[enzyme]-lysine N-4-aminobutylidenetransferase (r_1171_rvs)
   N-(4-aminobutylidene)-[eIF5A-precursor]-lysine + trimethylenediamine -> 2 H+ + [eIF5A-precursor]-lysine + dehydrospermidine  (cytoplasm)
   Genes: KLMA_70371

1907. dehydrospermidine:[enzyme]-lysine N-4-aminobutylidenetransferase (r_1171_fwd)
   2 H+ + [eIF5A-precursor]-lysine + dehydrospermidine -> N-(4-aminobutylidene)-[eIF5A-precursor]-lysine + trimethylenediamine  (cytoplasm)
   Genes: KLMA_70371

1908. [eIF5A-precursor]-deoxyhypusine:NAD+ oxidoreductase (r_1119_fwd)
   H+ + NADH + N-(4-aminobutylidene)-[eIF5A-precursor]-lysine -> NAD + [eIF5A-precursor]-deoxyhypusine  (cytoplasm)
   Genes: KLMA_70371

1909. [eIF5A-precursor]-deoxyhypusine:NAD+ oxidoreductase (r_1119_rvs)
   NAD + [eIF5A-precursor]-deoxyhypusine -> H+ + NADH + N-(4-aminobutylidene)-[eIF5A-precursor]-lysine  (cytoplasm)
   Genes: KLMA_70371

1910. spermidine:NAD+ oxidoreductase (r_1212_rvs)
   4 H+ + NADH + dehydrospermidine -> NAD + spermidine  (cytoplasm)
   Genes: KLMA_70371

1911. spermidine:NAD+ oxidoreductase (r_1212_fwd)
   NAD + spermidine -> 4 H+ + NADH + dehydrospermidine  (cytoplasm)
   Genes: KLMA_70371

1912. Putrescine:oxygen oxidoreductase (deaminating) (r_0743)
   H2O + oxygen + putrescine -> hydrogen peroxide + ammonium + 4-aminobutanal  (cytoplasm)
   Genes: KLMA_60327

1913. 4-aminobutanal:NAD+ 1-oxidoreductase; (r_0750_1_fwd)
   H2O + NAD + 4-aminobutanal -> 2 H+ + NADH + gamma-aminobutyrate  (cytoplasm)
   Genes: KLMA_20673

1914. 4-aminobutanal:NAD+ 1-oxidoreductase; (r_0750_1_rvs)
   2 H+ + NADH + gamma-aminobutyrate -> H2O + NAD + 4-aminobutanal  (cytoplasm)
   Genes: KLMA_20673

1915. 4-aminobutanal:NAD+ 1-oxidoreductase; (r_0750_2_fwd)
   H2O + NAD + 4-aminobutanal -> 2 H+ + NADH + gamma-aminobutyrate  (cytoplasm)
   Genes: KLMA_50012

1916. 4-aminobutanal:NAD+ 1-oxidoreductase; (r_0750_2_rvs)
   2 H+ + NADH + gamma-aminobutyrate -> H2O + NAD + 4-aminobutanal  (cytoplasm)
   Genes: KLMA_50012

1917. 4-aminobutanal:NAD+ 1-oxidoreductase; (r_0750_3_fwd)
   H2O + NAD + 4-aminobutanal -> 2 H+ + NADH + gamma-aminobutyrate  (cytoplasm)
   Genes: KLMA_40404

1918. 4-aminobutanal:NAD+ 1-oxidoreductase; (r_0750_3_rvs)
   2 H+ + NADH + gamma-aminobutyrate -> H2O + NAD + 4-aminobutanal  (cytoplasm)
   Genes: KLMA_40404

1919. 4-aminobutanal:NAD+ 1-oxidoreductase; (r_0750_4_fwd)
   H2O + NAD + 4-aminobutanal -> 2 H+ + NADH + gamma-aminobutyrate  (cytoplasm)
   Genes: KLMA_10742

1920. 4-aminobutanal:NAD+ 1-oxidoreductase; (r_0750_4_rvs)
   2 H+ + NADH + gamma-aminobutyrate -> H2O + NAD + 4-aminobutanal  (cytoplasm)
   Genes: KLMA_10742

1921. 4-aminobutanal:NAD+ 1-oxidoreductase; (r_0750_5_fwd)
   H2O + NAD + 4-aminobutanal -> 2 H+ + NADH + gamma-aminobutyrate  (cytoplasm)
   Genes: KLMA_20672

1922. 4-aminobutanal:NAD+ 1-oxidoreductase; (r_0750_5_rvs)
   2 H+ + NADH + gamma-aminobutyrate -> H2O + NAD + 4-aminobutanal  (cytoplasm)
   Genes: KLMA_20672

1923. 3-aminopropanal:NAD+ oxidoreductase (r_0838_1)
   H2O + NAD + 3-aminopropanal -> H+ + NADH + beta-alanine  (cytoplasm)
   Genes: KLMA_20673

1924. 3-aminopropanal:NAD+ oxidoreductase (r_0838_2)
   H2O + NAD + 3-aminopropanal -> H+ + NADH + beta-alanine  (cytoplasm)
   Genes: KLMA_50012

1925. 3-aminopropanal:NAD+ oxidoreductase (r_0838_3)
   H2O + NAD + 3-aminopropanal -> H+ + NADH + beta-alanine  (cytoplasm)
   Genes: KLMA_40404

1926. 3-aminopropanal:NAD+ oxidoreductase (r_0838_4)
   H2O + NAD + 3-aminopropanal -> H+ + NADH + beta-alanine  (cytoplasm)
   Genes: KLMA_10742

1927. 3-aminopropanal:NAD+ oxidoreductase (r_0838_5)
   H2O + NAD + 3-aminopropanal -> H+ + NADH + beta-alanine  (cytoplasm)
   Genes: KLMA_20672

1928. protein lysine[c]+S-adenosyl-L-methionine[c]<=>protein N6-methyl-L-lysine[c]+S-adenosyl-L-homocysteine[c] (r_0729_1_fwd)
   S-adenosyl-L-methionine + protein lysine -> H+ + S-adenosyl-L-homocysteine + protein N6-methyl-L-lysine  (cytoplasm)
   Genes: KLMA_20447

1929. protein lysine[c]+S-adenosyl-L-methionine[c]<=>protein N6-methyl-L-lysine[c]+S-adenosyl-L-homocysteine[c] (r_0729_6_rvs)
   H+ + S-adenosyl-L-homocysteine + protein N6-methyl-L-lysine -> S-adenosyl-L-methionine + protein lysine  (cytoplasm)
   Genes: KLMA_10511

1930. protein lysine[c]+S-adenosyl-L-methionine[c]<=>protein N6-methyl-L-lysine[c]+S-adenosyl-L-homocysteine[c] (r_0729_2_fwd)
   S-adenosyl-L-methionine + protein lysine -> H+ + S-adenosyl-L-homocysteine + protein N6-methyl-L-lysine  (cytoplasm)
   Genes: KLMA_40588

1931. protein lysine[c]+S-adenosyl-L-methionine[c]<=>protein N6-methyl-L-lysine[c]+S-adenosyl-L-homocysteine[c] (r_0729_7_rvs)
   H+ + S-adenosyl-L-homocysteine + protein N6-methyl-L-lysine -> S-adenosyl-L-methionine + protein lysine  (cytoplasm)
   Genes: KLMA_30450

1932. protein lysine[c]+S-adenosyl-L-methionine[c]<=>protein N6-methyl-L-lysine[c]+S-adenosyl-L-homocysteine[c] (r_0729_3_fwd)
   S-adenosyl-L-methionine + protein lysine -> H+ + S-adenosyl-L-homocysteine + protein N6-methyl-L-lysine  (cytoplasm)
   Genes: KLMA_60442

1933. S-adenosyl-L-methionine:cytochrome-c-L-lysine N6-methyltransferase (r_0730_1_rvs)
   H+ + S-adenosyl-L-homocysteine + protein N6,N6-dimethyl-L-lysine -> S-adenosyl-L-methionine + protein N6-methyl-L-lysine  (cytoplasm)
   Genes: KLMA_20447

1934. protein lysine[c]+S-adenosyl-L-methionine[c]<=>protein N6-methyl-L-lysine[c]+S-adenosyl-L-homocysteine[c] (r_0729_4_fwd)
   S-adenosyl-L-methionine + protein lysine -> H+ + S-adenosyl-L-homocysteine + protein N6-methyl-L-lysine  (cytoplasm)
   Genes: KLMA_60252

1935. S-adenosyl-L-methionine:cytochrome-c-L-lysine N6-methyltransferase (r_0730_2_rvs)
   H+ + S-adenosyl-L-homocysteine + protein N6,N6-dimethyl-L-lysine -> S-adenosyl-L-methionine + protein N6-methyl-L-lysine  (cytoplasm)
   Genes: KLMA_40588

1936. protein lysine[c]+S-adenosyl-L-methionine[c]<=>protein N6-methyl-L-lysine[c]+S-adenosyl-L-homocysteine[c] (r_0729_5_fwd)
   S-adenosyl-L-methionine + protein lysine -> H+ + S-adenosyl-L-homocysteine + protein N6-methyl-L-lysine  (cytoplasm)
   Genes: KLMA_10383

1937. S-adenosyl-L-methionine:cytochrome-c-L-lysine N6-methyltransferase (r_0730_3_rvs)
   H+ + S-adenosyl-L-homocysteine + protein N6,N6-dimethyl-L-lysine -> S-adenosyl-L-methionine + protein N6-methyl-L-lysine  (cytoplasm)
   Genes: KLMA_60442

1938. protein lysine[c]+S-adenosyl-L-methionine[c]<=>protein N6-methyl-L-lysine[c]+S-adenosyl-L-homocysteine[c] (r_0729_6_fwd)
   S-adenosyl-L-methionine + protein lysine -> H+ + S-adenosyl-L-homocysteine + protein N6-methyl-L-lysine  (cytoplasm)
   Genes: KLMA_10511

1939. S-adenosyl-L-methionine:cytochrome-c-L-lysine N6-methyltransferase (r_0730_4_rvs)
   H+ + S-adenosyl-L-homocysteine + protein N6,N6-dimethyl-L-lysine -> S-adenosyl-L-methionine + protein N6-methyl-L-lysine  (cytoplasm)
   Genes: KLMA_60252

1940. protein lysine[c]+S-adenosyl-L-methionine[c]<=>protein N6-methyl-L-lysine[c]+S-adenosyl-L-homocysteine[c] (r_0729_7_fwd)
   S-adenosyl-L-methionine + protein lysine -> H+ + S-adenosyl-L-homocysteine + protein N6-methyl-L-lysine  (cytoplasm)
   Genes: KLMA_30450

1941. S-adenosyl-L-methionine:cytochrome-c-L-lysine N6-methyltransferase (r_0730_5_rvs)
   H+ + S-adenosyl-L-homocysteine + protein N6,N6-dimethyl-L-lysine -> S-adenosyl-L-methionine + protein N6-methyl-L-lysine  (cytoplasm)
   Genes: KLMA_10383

1942. S-adenosyl-L-methionine:cytochrome-c-L-lysine N6-methyltransferase (r_0730_1_fwd)
   S-adenosyl-L-methionine + protein N6-methyl-L-lysine -> H+ + S-adenosyl-L-homocysteine + protein N6,N6-dimethyl-L-lysine  (cytoplasm)
   Genes: KLMA_20447

1943. S-adenosyl-L-methionine:cytochrome-c-L-lysine N6-methyltransferase (r_0730_6_rvs)
   H+ + S-adenosyl-L-homocysteine + protein N6,N6-dimethyl-L-lysine -> S-adenosyl-L-methionine + protein N6-methyl-L-lysine  (cytoplasm)
   Genes: KLMA_10511

1944. S-adenosyl-L-methionine:cytochrome-c-L-lysine N6-methyltransferase (r_0730_2_fwd)
   S-adenosyl-L-methionine + protein N6-methyl-L-lysine -> H+ + S-adenosyl-L-homocysteine + protein N6,N6-dimethyl-L-lysine  (cytoplasm)
   Genes: KLMA_40588

1945. S-adenosyl-L-methionine:cytochrome-c-L-lysine N6-methyltransferase (r_0730_7_rvs)
   H+ + S-adenosyl-L-homocysteine + protein N6,N6-dimethyl-L-lysine -> S-adenosyl-L-methionine + protein N6-methyl-L-lysine  (cytoplasm)
   Genes: KLMA_30450

1946. S-adenosyl-L-methionine:cytochrome-c-L-lysine N6-methyltransferase (r_0730_3_fwd)
   S-adenosyl-L-methionine + protein N6-methyl-L-lysine -> H+ + S-adenosyl-L-homocysteine + protein N6,N6-dimethyl-L-lysine  (cytoplasm)
   Genes: KLMA_60442

1947. S-Adenosyl-L-methionine:2-(3-carboxy-3-aminopropyl)-L-histidine methyltransferase (r_1207_rvs)
   H+ + S-adenosyl-L-homocysteine + 2-[3-carboxy-3-(methylammonio)propyl]-L-histidine -> S-adenosyl-L-methionine + 2-(3-amino-3-carboxypropyl)-L-histidine  (cytoplasm)
   Genes: KLMA_40290

1948. S-Adenosyl-L-methionine:2-(3-carboxy-3-aminopropyl)-L-histidine methyltransferase (r_1207_fwd)
   S-adenosyl-L-methionine + 2-(3-amino-3-carboxypropyl)-L-histidine -> H+ + S-adenosyl-L-homocysteine + 2-[3-carboxy-3-(methylammonio)propyl]-L-histidine  (cytoplasm)
   Genes: KLMA_40290

1949. S-Adenosyl-L-methionine:2-(3-carboxy-3-aminopropyl)-L-histidine methyltransferase (r_1208_fwd)
   S-adenosyl-L-methionine + 2-[3-carboxy-3-(methylammonio)propyl]-L-histidine -> H+ + S-adenosyl-L-homocysteine + peptide 2-[3-carboxy-3-(dimethylammonio)propyl]-L-histidine  (cytoplasm)
   Genes: KLMA_40290

1950. S-Adenosyl-L-methionine:2-(3-carboxy-3-aminopropyl)-L-histidine methyltransferase (r_1208_rvs)
   H+ + S-adenosyl-L-homocysteine + peptide 2-[3-carboxy-3-(dimethylammonio)propyl]-L-histidine -> S-adenosyl-L-methionine + 2-[3-carboxy-3-(methylammonio)propyl]-L-histidine  (cytoplasm)
   Genes: KLMA_40290

1951. S-adenosyl-L-methionine:cytochrome-c-L-lysine N6-methyltransferase (r_0730_4_fwd)
   S-adenosyl-L-methionine + protein N6-methyl-L-lysine -> H+ + S-adenosyl-L-homocysteine + protein N6,N6-dimethyl-L-lysine  (cytoplasm)
   Genes: KLMA_60252

1952. S-adenosyl-L-methionine:cytochrome-c-L-lysine N6-methyltransferase (r_0731_1)
   S-adenosyl-L-methionine + protein N6,N6-dimethyl-L-lysine -> S-adenosyl-L-homocysteine + protein N6,N6,N6-trimethyl-L-lysine  (cytoplasm)
   Genes: KLMA_40588

1953. S-adenosyl-L-methionine:cytochrome-c-L-lysine N6-methyltransferase (r_0731_2)
   S-adenosyl-L-methionine + protein N6,N6-dimethyl-L-lysine -> S-adenosyl-L-homocysteine + protein N6,N6,N6-trimethyl-L-lysine  (cytoplasm)
   Genes: KLMA_60442

1954. S-adenosyl-L-methionine:cytochrome-c-L-lysine N6-methyltransferase (r_0731_3)
   S-adenosyl-L-methionine + protein N6,N6-dimethyl-L-lysine -> S-adenosyl-L-homocysteine + protein N6,N6,N6-trimethyl-L-lysine  (cytoplasm)
   Genes: KLMA_60252

1955. S-adenosyl-L-methionine:cytochrome-c-L-lysine N6-methyltransferase (r_0731_4)
   S-adenosyl-L-methionine + protein N6,N6-dimethyl-L-lysine -> S-adenosyl-L-homocysteine + protein N6,N6,N6-trimethyl-L-lysine  (cytoplasm)
   Genes: KLMA_10383

1956. 2 2-oxoglutarate[c]+2 oxygen[c]+protein N6,N6-dimethyl-L-lysine[c] => 2 carbon dioxide[c]+2 formaldehyde[c]+protein lysine[c]+2 succinate[c] (r_1123)
   2 2-oxoglutarate + 2 oxygen + protein N6,N6-dimethyl-L-lysine -> 2 CO2 + 2 succinate + 2 formaldehyde + protein lysine  (cytoplasm)
   Genes: KLMA_40344

1957. 2-dehydropantoate formaldehyde-lyase (3-methyl-2-oxobutanoate-forming) (r_1132_rvs)
   formaldehyde + 3-methyl-2-oxobutanoate -> 2-dehydropantoate  (cytoplasm)
   Genes: KLMA_10804

1958. 2-dehydropantoate formaldehyde-lyase (3-methyl-2-oxobutanoate-forming) (r_1132_fwd)
   2-dehydropantoate -> formaldehyde + 3-methyl-2-oxobutanoate  (cytoplasm)
   Genes: KLMA_10804

1959. 2-oxoglutarate[c]+oxygen[c]+protein N6,N6-dimethyl-L-lysine[c] => carbon dioxide[c]+formaldehyde[c]+protein N6-methyl-L-lysine[c]+succinate[c] (r_1134)
   2-oxoglutarate + oxygen + protein N6,N6-dimethyl-L-lysine -> CO2 + succinate + formaldehyde + protein N6-methyl-L-lysine  (cytoplasm)
   Genes: KLMA_40344

1960. S-adenosyl-L-methionine:cytochrome-c-L-lysine N6-methyltransferase (r_0730_5_fwd)
   S-adenosyl-L-methionine + protein N6-methyl-L-lysine -> H+ + S-adenosyl-L-homocysteine + protein N6,N6-dimethyl-L-lysine  (cytoplasm)
   Genes: KLMA_10383

1961. S-adenosyl-L-methionine:cytochrome-c-L-lysine N6-methyltransferase (r_0730_6_fwd)
   S-adenosyl-L-methionine + protein N6-methyl-L-lysine -> H+ + S-adenosyl-L-homocysteine + protein N6,N6-dimethyl-L-lysine  (cytoplasm)
   Genes: KLMA_10511

1962. S-adenosyl-L-methionine:cytochrome-c-L-lysine N6-methyltransferase (r_0730_7_fwd)
   S-adenosyl-L-methionine + protein N6-methyl-L-lysine -> H+ + S-adenosyl-L-homocysteine + protein N6,N6-dimethyl-L-lysine  (cytoplasm)
   Genes: KLMA_30450

1963. 2-oxoglutarate[c]+oxygen[c]+protein N6-methyl-L-lysine[c] => carbon dioxide[c]+formaldehyde[c]+protein lysine[c]+succinate[c] (r_1133)
   2-oxoglutarate + oxygen + protein N6-methyl-L-lysine -> CO2 + succinate + formaldehyde + protein lysine  (cytoplasm)
   Genes: KLMA_40344

1964. S-Adenosyl-L-methionine:8-amino-7-oxononanoate aminotransferase (r_0982_1)
   S-adenosyl-L-methionine + 8-amino-7-oxononanoate -> 2 H+ + 7,8-diaminononanoate + S-adenosyl-4-methylthio-2-oxobutanoate  (cytoplasm)
   Genes: KLMA_10007

1965. 7,8-Diaminononanoate:carbon-dioxide cyclo-ligase (r_0980_1_fwd)
   CO2 + ATP + 7,8-diaminononanoate -> H+ + ADP + phosphate + dethiobiotin  (cytoplasm)
   Genes: KLMA_10006

1966. 7,8-Diaminononanoate:carbon-dioxide cyclo-ligase (r_0980_1_rvs)
   H+ + ADP + phosphate + dethiobiotin -> CO2 + ATP + 7,8-diaminononanoate  (cytoplasm)
   Genes: KLMA_10006

1967. 7,8-Diaminononanoate:carbon-dioxide cyclo-ligase (r_0980_2_fwd)
   CO2 + ATP + 7,8-diaminononanoate -> H+ + ADP + phosphate + dethiobiotin  (cytoplasm)
   Genes: KLMA_20832

1968. 7,8-Diaminononanoate:carbon-dioxide cyclo-ligase (r_0980_2_rvs)
   H+ + ADP + phosphate + dethiobiotin -> CO2 + ATP + 7,8-diaminononanoate  (cytoplasm)
   Genes: KLMA_20832

1969. 7,8-Diaminononanoate:carbon-dioxide cyclo-ligase (r_0980_3_fwd)
   CO2 + ATP + 7,8-diaminononanoate -> H+ + ADP + phosphate + dethiobiotin  (cytoplasm)
   Genes: KLMA_50636

1970. 7,8-Diaminononanoate:carbon-dioxide cyclo-ligase (r_0980_3_rvs)
   H+ + ADP + phosphate + dethiobiotin -> CO2 + ATP + 7,8-diaminononanoate  (cytoplasm)
   Genes: KLMA_50636

1971. S-Adenosyl-L-methionine:8-amino-7-oxononanoate aminotransferase (r_0982_2)
   S-adenosyl-L-methionine + 8-amino-7-oxononanoate -> 2 H+ + 7,8-diaminononanoate + S-adenosyl-4-methylthio-2-oxobutanoate  (cytoplasm)
   Genes: KLMA_20831

1972. S-Adenosyl-L-methionine:8-amino-7-oxononanoate aminotransferase (r_0982_3)
   S-adenosyl-L-methionine + 8-amino-7-oxononanoate -> 2 H+ + 7,8-diaminononanoate + S-adenosyl-4-methylthio-2-oxobutanoate  (cytoplasm)
   Genes: KLMA_50635

1973. 2 H+[c]+2 S-adenosyl-L-methionine[c] + uroporphyrin III[c] => 2 S-adenosyl-L-homocysteine[c]+sirohydrochlorin[c] (r_1126)
   2 H+ + 2 S-adenosyl-L-methionine + uroporphyrin III -> 2 S-adenosyl-L-homocysteine + sirohydrochlorin  (cytoplasm)
   Genes: KLMA_30250

1974. Acyl-CoA:1-acyl-sn-glycero-3-phosphoethanolamine O-acyltransferase (r_0382_1)
   CoA + phosphatidylethanolamine -> acyl-CoA + 1-acyl-sn-glycero-3-phosphoethanolamine  (cytoplasm)
   Genes: KLMA_40179

1975. acyl-CoA:1-acyl-sn-glycerol-3-phosphate 2-O-acyltransferase (r_0348_3)
   acyl-CoA + 1-acyl-sn-glycerol 3-phosphate -> CoA + phosphatidate  (cytoplasm)
   Genes: KLMA_10402

1976. Acyl-CoA:2-acylglycerol O-acyltransferase (r_0352)
   acyl-CoA + 1-acylglycerol -> CoA + 1,2-diacyl-sn-glycerol  (cytoplasm)
   Genes: KLMA_20208

1977. 1,2-diacyl-sn-glycerol acylhydrolase (r_0351_2)
   H2O + 1,2-diacyl-sn-glycerol -> fatty acid + 1-acylglycerol  (cytoplasm)
   Genes: KLMA_60413

1978. 1,2-diacyl-sn-glycerol acylhydrolase (r_0351_3)
   H2O + 1,2-diacyl-sn-glycerol -> fatty acid + 1-acylglycerol  (cytoplasm)
   Genes: KLMA_60415

1979. 1,2-diacyl-sn-glycerol acylhydrolase (r_0351_4)
   H2O + 1,2-diacyl-sn-glycerol -> fatty acid + 1-acylglycerol  (cytoplasm)
   Genes: KLMA_60426

1980. 1,2-diacyl-sn-glycerol acylhydrolase (r_0351_5)
   H2O + 1,2-diacyl-sn-glycerol -> fatty acid + 1-acylglycerol  (cytoplasm)
   Genes: KLMA_10741

1981. 1,2-diacyl-sn-glycerol acylhydrolase (r_0351_6)
   H2O + 1,2-diacyl-sn-glycerol -> fatty acid + 1-acylglycerol  (cytoplasm)
   Genes: KLMA_10124

1982. 1,2-diacyl-sn-glycerol acylhydrolase (r_0351_7)
   H2O + 1,2-diacyl-sn-glycerol -> fatty acid + 1-acylglycerol  (cytoplasm)
   Genes: KLMA_10508

1983. 1,2-diacyl-sn-glycerol acylhydrolase (r_0351_8)
   H2O + 1,2-diacyl-sn-glycerol -> fatty acid + 1-acylglycerol  (cytoplasm)
   Genes: KLMA_10402

1984. 1,2-diacyl-sn-glycerol[c]+CTP[c]<=>CDP[c]+phosphatidate[c] (r_0389_fwd)
   1,2-diacyl-sn-glycerol + CTP -> H+ + phosphatidate + CDP  (cytoplasm)
   Genes: KLMA_20319

1985. 2'-Deoxycytidine diphosphate:oxidized-thioredoxin 2'-oxidoreductase (r_0563_2)
   TRX1 + CDP -> H2O + TRX1 disulphide + dCDP  (cytoplasm)
   Genes: KLMA_70170

1986. 2'-Deoxyuridine 5'-triphosphate:oxydized-thioredoxin 2'-oxidoreductase (r_0562_fwd)
   H2O + TRX1 disulphide + dUTP -> H+ + UTP + TRX1  (cytoplasm)
   Genes: KLMA_60077

1987. ATP:UDP phosphotransferase (r_0519_rvs)
   ADP + UTP -> ATP + UDP  (cytoplasm)
   Genes: KLMA_10663